Pathway: Fatty acid metabolism - Eptesicus fuscus (big brown bat) (part 2 of 2)
KEGG pathway efus01212
Organism: Eptesicus fuscus (big brown bat) (Eukaryotes > Animals > Mammals > Chiroptera)
Derived from the reference map by orthology, which does not show that the pathway is active here.

beta-Oxidation (module M00087, complete in this genome):
(24) 3-Oxohexanoyl-CoA <=> Butanoyl-CoA + Acetyl-CoA. Acetyl-CoA + Butanoyl-CoA <=> CoA + 3-Oxohexanoyl-CoA (R01177, EC 2.3.1.16, 2.3.1.9). Catalysed by acetyl-CoA C-acetyltransferase: ACAT2 (103297930), ACAT1 (103299248); acetyl-CoA acyltransferase 2: ACAA2; acetyl-CoA acyltransferase: HADHB; acetyl-CoA acyltransferase 1: ACAA1.
(25) Butanoyl-CoA <=> Crotonoyl-CoA. Butanoyl-CoA + FAD <=> FADH2 + Crotonoyl-CoA (R01175, EC 1.3.3.6, 1.3.8.1, 1.3.8.7). Catalysed by acyl-CoA oxidase: ACOX3, ACOX1; butyryl-CoA dehydrogenase: ACADS; acyl-CoA dehydrogenase: ACADM; short-chain 2-methylacyl-CoA dehydrogenase: ACADSB.
(26) Crotonoyl-CoA <=> (S)-3-Hydroxybutanoyl-CoA. (S)-3-Hydroxybutanoyl-CoA <=> Crotonoyl-CoA + H2O (R03026, EC 4.2.1.17). Catalysed by enoyl-CoA hydratase: ECHS1; enoyl-CoA hydratase / 3-hydroxyacyl-CoA dehydrogenase / 3,2-trans-enoyl-CoA isomerase: EHHADH; enoyl-CoA hydratase / long-chain 3-hydroxyacyl-CoA dehydrogenase: HADHA.
(27) (S)-3-Hydroxybutanoyl-CoA <=> Acetoacetyl-CoA. (S)-3-Hydroxybutanoyl-CoA + NAD+ <=> Acetoacetyl-CoA + NADH + H+ (R01975, EC 1.1.1.35). Catalysed by 3-hydroxyacyl-CoA dehydrogenase: HADH; enoyl-CoA hydratase / 3-hydroxyacyl-CoA dehydrogenase / 3,2-trans-enoyl-CoA isomerase: EHHADH.
(28) Acetoacetyl-CoA <=> Acetyl-CoA. 2 Acetyl-CoA <=> CoA + Acetoacetyl-CoA (R00238, EC 2.3.1.16, 2.3.1.9). Catalysed by acetyl-CoA C-acetyltransferase: ACAT2, ACAT1; acetyl-CoA acyltransferase 2: ACAA2; acetyl-CoA acyltransferase: HADHB; acetyl-CoA acyltransferase 1: ACAA1.

Fatty acid elongation in mitochondria (module M00085, complete in this genome):
(1) Acyl-CoA + Acetyl-CoA => 3-Oxoacyl-CoA. Acyl-CoA + Acetyl-CoA <=> CoA + 3-Oxoacyl-CoA (R00391, EC 2.3.1.16). Catalysed by acetyl-CoA acyltransferase 2: ACAA2; acetyl-CoA acyltransferase: HADHB.
(2) 3-Oxoacyl-CoA => (3S)-3-Hydroxyacyl-CoA. (3S)-3-Hydroxyacyl-CoA + NAD+ <=> 3-Oxoacyl-CoA + NADH + H+ (R01778, EC 1.1.1.211, 1.1.1.35). Catalysed by 3-hydroxyacyl-CoA dehydrogenase: HADH; enoyl-CoA hydratase / long-chain 3-hydroxyacyl-CoA dehydrogenase: HADHA.
(3) (3S)-3-Hydroxyacyl-CoA => trans-2,3-Dehydroacyl-CoA. (3S)-3-Hydroxyacyl-CoA <=> trans-2,3-Dehydroacyl-CoA + H2O (R02685, EC 4.2.1.17). Catalysed by enoyl-CoA hydratase: ECHS1; enoyl-CoA hydratase / long-chain 3-hydroxyacyl-CoA dehydrogenase: HADHA.
(4) trans-2,3-Dehydroacyl-CoA => Acyl-CoA. Acyl-CoA + NADP+ <=> trans-2,3-Dehydroacyl-CoA + NADPH + H+ (R07162, EC 1.3.1.38). Catalysed by mitochondrial enoyl-[acyl-carrier protein] reductase / trans-2-enoyl-CoA reductase: MECR.
(5) From the substrate of step 1: Butanoyl-CoA + Acetyl-CoA <=> 3-Oxohexanoyl-CoA. Reaction R01177 (ACAT2, ACAT1, ACAA2, HADHB, ACAA1), as in step 24 of module M00087.
(6) 3-Oxohexanoyl-CoA <=> (S)-Hydroxyhexanoyl-CoA. Reaction R04748 (HADH, EHHADH, HADHA), as in step 23 of module M00087.
(7) (S)-Hydroxyhexanoyl-CoA <=> trans-Hex-2-enoyl-CoA. Reaction R04749 (ECHS1, EHHADH, HADHA), as in step 22 of module M00087.
(8) trans-Hex-2-enoyl-CoA => Hexanoyl-CoA. trans-Hex-2-enoyl-CoA + NADPH + H+ <=> Hexanoyl-CoA + NADP+ (R06985, EC 1.3.1.38). Catalysed by mitochondrial enoyl-[acyl-carrier protein] reductase / trans-2-enoyl-CoA reductase: MECR.
(9) Hexanoyl-CoA + Acetyl-CoA <=> 3-Oxooctanoyl-CoA. Reaction R04747 (ACAA2, HADHB, ACAA1), as in step 20 of module M00087.
(10) 3-Oxooctanoyl-CoA <=> (S)-3-Hydroxyoctanoyl-CoA. Reaction R04745 (HADH, EHHADH, HADHA), as in step 19 of module M00087.
(11) (S)-3-Hydroxyoctanoyl-CoA <=> trans-Oct-2-enoyl-CoA. Reaction R04746 (ECHS1, EHHADH, HADHA), as in step 18 of module M00087.
(12) trans-Oct-2-enoyl-CoA => Octanoyl-CoA. Octanoyl-CoA + NADP+ <=> trans-Oct-2-enoyl-CoA + NADPH + H+ (R03776, EC 1.3.1.38). Catalysed by mitochondrial enoyl-[acyl-carrier protein] reductase / trans-2-enoyl-CoA reductase: MECR.
(13) Octanoyl-CoA + Acetyl-CoA <=> 3-Oxodecanoyl-CoA. Reaction R03778 (ACAA2, HADHB, ACAA1), as in step 16 of module M00087.
(14) 3-Oxodecanoyl-CoA <=> (S)-Hydroxydecanoyl-CoA. Reaction R04743 (HADH, EHHADH, HADHA), as in step 15 of module M00087.
(15) (S)-Hydroxydecanoyl-CoA <=> trans-Dec-2-enoyl-CoA. Reaction R04744 (ECHS1, EHHADH, HADHA), as in step 14 of module M00087.
(16) trans-Dec-2-enoyl-CoA => Decanoyl-CoA. Decanoyl-CoA + NADP+ <=> trans-Dec-2-enoyl-CoA + NADPH + H+ (R04753, EC 1.3.1.38). Catalysed by mitochondrial enoyl-[acyl-carrier protein] reductase / trans-2-enoyl-CoA reductase: MECR.
(17) Decanoyl-CoA + Acetyl-CoA <=> 3-Oxododecanoyl-CoA. Reaction R04742 (ACAA2, HADHB, ACAA1), as in step 12 of module M00087.
(18) 3-Oxododecanoyl-CoA <=> (S)-3-Hydroxydodecanoyl-CoA. Reaction R04741 (HADH, EHHADH, HADHA), as in step 11 of module M00087.
(19) (S)-3-Hydroxydodecanoyl-CoA <=> 2-trans-Dodecenoyl-CoA. Reaction R04170 (ECHS1, EHHADH, HADHA), as in step 10 of module M00087.
(20) 2-trans-Dodecenoyl-CoA => Lauroyl-CoA. Lauroyl-CoA + NADP+ <=> 2-trans-Dodecenoyl-CoA + NADPH + H+ (R03856, EC 1.3.1.38). Catalysed by mitochondrial enoyl-[acyl-carrier protein] reductase / trans-2-enoyl-CoA reductase: MECR.
(21) Lauroyl-CoA + Acetyl-CoA <=> 3-Oxotetradecanoyl-CoA. Reaction R03858 (ACAA2, HADHB, ACAA1), as in step 8 of module M00087.
(22) 3-Oxotetradecanoyl-CoA <=> (S)-3-Hydroxytetradecanoyl-CoA. Reaction R04739 (HADH, EHHADH, HADHA), as in step 7 of module M00087.
(23) (S)-3-Hydroxytetradecanoyl-CoA <=> trans-Tetradec-2-enoyl-CoA. Reaction R04740 (ECHS1, EHHADH, HADHA), as in step 6 of module M00087.
(24) trans-Tetradec-2-enoyl-CoA => Tetradecanoyl-CoA. Tetradecanoyl-CoA + NADP+ <=> trans-Tetradec-2-enoyl-CoA + NADPH + H+ (R03989, EC 1.3.1.38). Catalysed by mitochondrial enoyl-[acyl-carrier protein] reductase / trans-2-enoyl-CoA reductase: MECR.
(25) Tetradecanoyl-CoA + Acetyl-CoA <=> 3-Oxopalmitoyl-CoA. Reaction R03991 (ACAA2, HADHB, ACAA1), as in step 4 of module M00087.
(26) 3-Oxopalmitoyl-CoA <=> (S)-3-Hydroxyhexadecanoyl-CoA. Reaction R04737 (HADH, EHHADH, HADHA), as in step 3 of module M00087.
(27) (S)-3-Hydroxyhexadecanoyl-CoA <=> trans-Hexadec-2-enoyl-CoA. Reaction R04738 (ECHS1, EHHADH, HADHA), as in step 2 of module M00087.
(28) trans-Hexadec-2-enoyl-CoA => Palmitoyl-CoA. Palmitoyl-CoA + NADP+ <=> trans-Hexadec-2-enoyl-CoA + NADPH + H+ (R01278, EC 1.3.1.38). Catalysed by mitochondrial enoyl-[acyl-carrier protein] reductase / trans-2-enoyl-CoA reductase: MECR.

beta-Oxidation, peroxisome, VLCFA (module M00861, complete in this genome):
(1) (6Z,9Z,12Z,15Z,18Z,21Z)-Tetracosahexaenoyl-CoA => (2E,6Z,9Z,12Z,15Z,18Z,21Z)-Tetracosaheptaenoyl-CoA. (6Z,9Z,12Z,15Z,18Z,21Z)-Tetracosahexaenoyl-CoA + Oxygen <=> (2E,6Z,9Z,12Z,15Z,18Z,21Z)-Tetracosaheptaenoyl-CoA + Hydrogen peroxide (R07934, EC 1.3.3.6). Catalysed by acyl-CoA oxidase: ACOX3, ACOX1.
(2) (2E,6Z,9Z,12Z,15Z,18Z,21Z)-Tetracosaheptaenoyl-CoA => (3R,6Z,9Z,12Z,15Z,18Z,21Z)-3-Hydroxytetracosahexaenoyl-CoA. (3R,6Z,9Z,12Z,15Z,18Z,21Z)-3-Hydroxytetracosahexaenoyl-CoA <=> (2E,6Z,9Z,12Z,15Z,18Z,21Z)-Tetracosaheptaenoyl-CoA + H2O (R07935, EC 4.2.1.119). Catalysed by (3R)-3-hydroxyacyl-CoA dehydrogenase / 3a,7a,12a-trihydroxy-5b-cholest-24-enoyl-CoA hydratase / enoyl-CoA hydratase 2: HSD17B4 (103288694).
(3) (3R,6Z,9Z,12Z,15Z,18Z,21Z)-3-Hydroxytetracosahexaenoyl-CoA => (6Z,9Z,12Z,15Z,18Z,21Z)-3-Oxotetracosahexaenoyl-CoA. (3R,6Z,9Z,12Z,15Z,18Z,21Z)-3-Hydroxytetracosahexaenoyl-CoA + NAD+ <=> (6Z,9Z,12Z,15Z,18Z,21Z)-3-Oxotetracosahexaenoyl-CoA + NADH + H+ (R07936, EC 1.1.1.-). Catalysed by (3R)-3-hydroxyacyl-CoA dehydrogenase / 3a,7a,12a-trihydroxy-5b-cholest-24-enoyl-CoA hydratase / enoyl-CoA hydratase 2: HSD17B4.
(4) (6Z,9Z,12Z,15Z,18Z,21Z)-3-Oxotetracosahexaenoyl-CoA => (4Z,7Z,10Z,13Z,16Z,19Z)-Docosahexaenoyl-CoA. (4Z,7Z,10Z,13Z,16Z,19Z)-Docosahexaenoyl-CoA + Acetyl-CoA <=> CoA + (6Z,9Z,12Z,15Z,18Z,21Z)-3-Oxotetracosahexaenoyl-CoA (R07937, EC 2.3.1.16, 2.3.1.176). Catalysed by acetyl-CoA acyltransferase 1: ACAA1; sterol carrier protein 2: SCP2 (103284013).
(5) New starting compound: (6Z,9Z,12Z,15Z,18Z)-Tetracosapentaenoyl-CoA => (2E,6Z,9Z,12Z,15Z,18Z)-Tetracosahexaenoyl-CoA. (6Z,9Z,12Z,15Z,18Z)-Tetracosapentaenoyl-CoA + Oxygen <=> (2E,6Z,9Z,12Z,15Z,18Z)-Tetracosahexaenoyl-CoA + Hydrogen peroxide (R07950, EC 1.3.3.6). Catalysed by acyl-CoA oxidase: ACOX3, ACOX1.
(6) (2E,6Z,9Z,12Z,15Z,18Z)-Tetracosahexaenoyl-CoA => (3R,6Z,9Z,12Z,15Z,18Z)-3-Hydroxytetracosapentaenoyl-CoA. (3R,6Z,9Z,12Z,15Z,18Z)-3-Hydroxytetracosapentaenoyl-CoA <=> (2E,6Z,9Z,12Z,15Z,18Z)-Tetracosahexaenoyl-CoA + H2O (R07951, EC 4.2.1.119). Catalysed by (3R)-3-hydroxyacyl-CoA dehydrogenase / 3a,7a,12a-trihydroxy-5b-cholest-24-enoyl-CoA hydratase / enoyl-CoA hydratase 2: HSD17B4.
(7) (3R,6Z,9Z,12Z,15Z,18Z)-3-Hydroxytetracosapentaenoyl-CoA => (6Z,9Z,12Z,15Z,18Z)-3-Oxotetracosapentaenoyl-CoA. (3R,6Z,9Z,12Z,15Z,18Z)-3-Hydroxytetracosapentaenoyl-CoA + NAD+ <=> (6Z,9Z,12Z,15Z,18Z)-3-Oxotetracosapentaenoyl-CoA + NADH + H+ (R07952, EC 1.1.1.-). Catalysed by (3R)-3-hydroxyacyl-CoA dehydrogenase / 3a,7a,12a-trihydroxy-5b-cholest-24-enoyl-CoA hydratase / enoyl-CoA hydratase 2: HSD17B4.
(8) (6Z,9Z,12Z,15Z,18Z)-3-Oxotetracosapentaenoyl-CoA => (4Z,7Z,10Z,13Z,16Z)-Docosapentaenoyl-CoA. (4Z,7Z,10Z,13Z,16Z)-Docosapentaenoyl-CoA + Acetyl-CoA <=> CoA + (6Z,9Z,12Z,15Z,18Z)-3-Oxotetracosapentaenoyl-CoA (R07953, EC 2.3.1.16, 2.3.1.176). Catalysed by acetyl-CoA acyltransferase 1: ACAA1; sterol carrier protein 2: SCP2.

Fatty acid biosynthesis, initiation (module M00082, complete in this genome):
(1) Acetyl-CoA => Malonyl-CoA. ATP + Acetyl-CoA + HCO3- <=> ADP + Orthophosphate + Malonyl-CoA (R00742, EC 6.4.1.2). Catalysed by acetyl-CoA carboxylase / biotin carboxylase 1: ACACA (103293198).
(2) Malonyl-CoA => Malonyl-[acyl-carrier protein]. Malonyl-CoA + Acyl-carrier protein <=> CoA + Malonyl-[acyl-carrier protein] (R01626, EC 2.3.1.39, 2.3.1.85). Catalysed by [acyl-carrier-protein] S-malonyltransferase: MCAT (103298671); fatty acid synthase, animal type: FASN.
(3) From the substrate of step 1: Acetyl-CoA => Acetyl-[acyl-carrier protein]. Acetyl-CoA + Acyl-carrier protein <=> CoA + Acetyl-[acyl-carrier protein] (R01624, EC 2.3.1.85). Catalysed by fatty acid synthase, animal type: FASN.
(4) Acetyl-[acyl-carrier protein] + Malonyl-[acyl-carrier protein] => Acetoacetyl-[acp]. Reaction R04355 (FASN, OXSM), as in step 1 of module M00083.

Further reactions:
Hexadecanoic acid => Palmitoyl-CoA. ATP + Hexadecanoic acid + CoA <=> AMP + Palmitoyl-CoA + Diphosphate (R01280, EC 6.2.1.3). Catalysed by long-chain-fatty-acid---CoA ligase: ACSL6 (103286966), ACSL5 (103288565), ACSL3 (103289265), ACSL1 (103295469), 103298023, ACSL4 (103303091); long-chain-fatty-acid---CoA ligase: ACSBG2 (103294379), ACSBG1 (103303833).
Hexadecanoyl-[acp] => Hexadecanoic acid. Hexadecanoyl-[acp] + H2O <=> Acyl-carrier protein + Hexadecanoic acid (R01706, EC 2.3.1.85). Catalysed by fatty acid synthase, animal type: FASN.
Hexadecanoyl-[acp] => 3-Oxostearoyl-[acp]. Hexadecanoyl-[acp] + Malonyl-[acyl-carrier protein] <=> 3-Oxostearoyl-[acp] + Acyl-carrier protein + CO2 (R07762, EC 2.3.1.179, 2.3.1.199). Catalysed by 3-oxoacyl-[acyl-carrier-protein] synthase II: OXSM; elongation of very long chain fatty acids protein 6: ELOVL6 (103293887).
Palmitoyl-CoA => Hexadecanoic acid. Palmitoyl-CoA + H2O <=> CoA + Hexadecanoic acid (R01274, EC 3.1.2.22). Catalysed by palmitoyl-protein thioesterase: PPT1 (103294773), PPT2 (103300450).
Palmitoyl-CoA => 3-Oxostearoyl-CoA. Malonyl-CoA + Palmitoyl-CoA <=> 3-Oxostearoyl-CoA + CoA + CO2 (R07758, EC 2.3.1.199). Catalysed by elongation of very long chain fatty acids protein 6: ELOVL6.
3-Oxostearoyl-CoA => 3-Hydroxyoctadecanoyl-CoA. 3-Oxostearoyl-CoA + NADPH + H+ <=> 3-Hydroxyoctadecanoyl-CoA + NADP+ (R07759, EC 1.1.1.330). Catalysed by 17beta-estradiol 17-dehydrogenase / very-long-chain 3-oxoacyl-CoA reductase: HSD17B12 (103291032), 103301440.
3-Hydroxyoctadecanoyl-CoA => (2E)-Octadecenoyl-CoA. 3-Hydroxyoctadecanoyl-CoA <=> (2E)-Octadecenoyl-CoA + H2O (R07760, EC 4.2.1.134). Catalysed by very-long-chain (3R)-3-hydroxyacyl-CoA dehydratase: HACD3 (103283962), HACD4 (103289194), HACD1 (103292589), HACD2 (103298736).
(2E)-Octadecenoyl-CoA => Stearoyl-CoA. (2E)-Octadecenoyl-CoA + NADPH + H+ <=> Stearoyl-CoA + NADP+ (R07761, EC 1.3.1.93). Catalysed by very-long-chain enoyl-CoA reductase: TECR (103300983).
Links Stearoyl-CoA and Oleoyl-CoA. Stearoyl-CoA + 2 Ferrocytochrome b5 + Oxygen + 2 H+ <=> Oleoyl-CoA + 2 Ferricytochrome b5 + 2 H2O (R02222, EC 1.14.19.1). Catalysed by stearoyl-CoA desaturase (Delta-9 desaturase): SCD5 (103287893), SCD (103288477).
Linoleoyl-CoA => gamma-Linolenoyl-CoA. Linoleoyl-CoA + 2 Ferrocytochrome b5 + Oxygen + 2 H+ <=> gamma-Linolenoyl-CoA + 2 Ferricytochrome b5 + 2 H2O (R03814, EC 1.14.19.3). Catalysed by acyl-CoA 6-desaturase (Delta-6 desaturase): FADS2 (103303327).
(9Z,12Z,15Z)-Octadecatrienoyl-CoA => (6Z,9Z,12Z,15Z)-Octadecatetraenoyl-CoA. (9Z,12Z,15Z)-Octadecatrienoyl-CoA + 2 Ferrocytochrome b5 + Oxygen + 2 H+ <=> (6Z,9Z,12Z,15Z)-Octadecatetraenoyl-CoA + 2 Ferricytochrome b5 + 2 H2O (R07933, EC 1.14.19.3). Catalysed by acyl-CoA 6-desaturase (Delta-6 desaturase): FADS2.
Oleoyl-CoA => (6Z,9Z)-Octadecadienoyl-CoA. Oleoyl-CoA + 2 Ferrocytochrome b5 + Oxygen + 2 H+ <=> (6Z,9Z)-Octadecadienoyl-CoA + 2 Ferricytochrome b5 + 2 H2O (R12167, EC 1.14.19.3). Catalysed by acyl-CoA 6-desaturase (Delta-6 desaturase): FADS2.
L-Palmitoylcarnitine => Palmitoyl-CoA. Palmitoyl-CoA + L-Carnitine <=> CoA + L-Palmitoylcarnitine (R01923, EC 2.3.1.21). Catalysed by carnitine O-palmitoyltransferase 1, liver isoform: CPT1A (103290906); carnitine O-palmitoyltransferase 2: CPT2 (103284008); carnitine O-palmitoyltransferase 1, muscle isoform: CPT1B (103298661); carnitine O-palmitoyltransferase 1, brain isoform: CPT1C (103297764).
(9Z,12Z,15Z,18Z,21Z)-Tetracosapentaenoyl-CoA => (6Z,9Z,12Z,15Z,18Z,21Z)-Tetracosahexaenoyl-CoA. (9Z,12Z,15Z,18Z,21Z)-Tetracosapentaenoyl-CoA + 2 Ferrocytochrome b5 + Oxygen + 2 H+ <=> (6Z,9Z,12Z,15Z,18Z,21Z)-Tetracosahexaenoyl-CoA + 2 Ferricytochrome b5 + 2 H2O (R11110, EC 1.14.19.3). Catalysed by acyl-CoA 6-desaturase (Delta-6 desaturase): FADS2.
(9Z,12Z,15Z,18Z)-Tetracosatetraenoyl-CoA => (6Z,9Z,12Z,15Z,18Z)-Tetracosapentaenoyl-CoA. (9Z,12Z,15Z,18Z)-Tetracosatetraenoyl-CoA + 2 Ferrocytochrome b5 + Oxygen + 2 H+ <=> (6Z,9Z,12Z,15Z,18Z)-Tetracosapentaenoyl-CoA + 2 Ferricytochrome b5 + 2 H2O (R11111, EC 1.14.19.3). Catalysed by acyl-CoA 6-desaturase (Delta-6 desaturase): FADS2.
Icosenoyl-CoA => (8Z,11Z)-Icosadienoyl-CoA. Icosenoyl-CoA + 2 Ferrocytochrome b5 + Oxygen + 2 H+ <=> (8Z,11Z)-Icosadienoyl-CoA + 2 Ferricytochrome b5 + 2 H2O (R12168, EC 1.14.19.3). Catalysed by acyl-CoA 6-desaturase (Delta-6 desaturase): FADS2.
(8Z,11Z)-Icosadienoyl-CoA => (5Z,8Z,11Z)-Icosatrienoyl-CoA. (8Z,11Z)-Icosadienoyl-CoA + 2 Ferrocytochrome b5 + Oxygen + 2 H+ <=> (5Z,8Z,11Z)-Icosatrienoyl-CoA + 2 Ferricytochrome b5 + 2 H2O (R12169, EC 1.14.19.44). Catalysed by acyl-CoA (8-3)-desaturase (Delta-5 desaturase): FADS1 (103303329).
(11Z,14Z,17Z)-Icosatrienoyl-CoA => (8Z,11Z,14Z,17Z)-Icosatetraenoyl-CoA. (11Z,14Z,17Z)-Icosatrienoyl-CoA + 2 Ferrocytochrome b5 + Oxygen + 2 H+ <=> (8Z,11Z,14Z,17Z)-Icosatetraenoyl-CoA + 2 Ferricytochrome b5 + 2 H2O (R12170, EC 1.14.19.3). Catalysed by acyl-CoA 6-desaturase (Delta-6 desaturase): FADS2.
(8Z,11Z,14Z,17Z)-Icosatetraenoyl-CoA => (5Z,8Z,11Z,14Z,17Z)-Icosapentaenoyl-CoA. (8Z,11Z,14Z,17Z)-Icosatetraenoyl-CoA + 2 Ferrocytochrome b5 + Oxygen + 2 H+ <=> (5Z,8Z,11Z,14Z,17Z)-Icosapentaenoyl-CoA + 2 Ferricytochrome b5 + 2 H2O (R11060, EC 1.14.19.44). Catalysed by acyl-CoA (8-3)-desaturase (Delta-5 desaturase): FADS1.
(11Z,14Z)-Icosadienoyl-CoA => 8,11,14-Eicosatrienoyl-CoA. (11Z,14Z)-Icosadienoyl-CoA + 2 Ferrocytochrome b5 + Oxygen + 2 H+ <=> 8,11,14-Eicosatrienoyl-CoA + 2 Ferricytochrome b5 + 2 H2O (R12171, EC 1.14.19.3). Catalysed by acyl-CoA 6-desaturase (Delta-6 desaturase): FADS2.
8,11,14-Eicosatrienoyl-CoA => Arachidonyl-CoA. 8,11,14-Eicosatrienoyl-CoA + 2 Ferrocytochrome b5 + Oxygen + 2 H+ <=> Arachidonyl-CoA + 2 Ferricytochrome b5 + 2 H2O (R11059, EC 1.14.19.44). Catalysed by acyl-CoA (8-3)-desaturase (Delta-5 desaturase): FADS1.
Malonate => Malonyl-CoA. ATP + Malonate + CoA <=> AMP + Diphosphate + Malonyl-CoA (R12300, EC 6.2.1.76, 6.2.1.-). Catalysed by malonyl-CoA/methylmalonyl-CoA synthetase: ACSF3 (103284460).

Other genes on the map:
ELOVL2 (103290183): elongation of very long chain fatty acids protein 2 [K10205; EC 2.3.1.199]
ELOVL5 (103284660): elongation of very long chain fatty acids protein 5 [K10244; EC 2.3.1.199]
ELOVL1 (103294823): elongation of very long chain fatty acids protein 1 isoform X1 [K10247; EC 2.3.1.199]
ELOVL4 (103287552): elongation of very long chain fatty acids protein 4 [K10249; EC 2.3.1.199]
103305135: elongation of very long chain fatty acids protein 7 isoform X2 [K10250; EC 2.3.1.199]
HSD17B8 (103303029): (3R)-3-hydroxyacyl-CoA dehydrogenase isoform X3 [K13370; EC 1.1.1.62, 1.1.1.239]

Modules complete in this genome:
beta-Oxidation, acyl-CoA synthesis (M00086)
Fatty acid elongation in endoplasmic reticulum (M00415)
Fatty acid biosynthesis, initiation (M00082)
Fatty acid biosynthesis, elongation (M00083)
Fatty acid elongation in mitochondria (M00085)
beta-Oxidation (M00087)
beta-Oxidation, peroxisome, VLCFA (M00861)
Fatty acid biosynthesis in mitochondria, animals (M00873)

Related pathways:
Citrate cycle (TCA cycle)
